Porphyrin and chlorophyll metabolism in Virgibacillus halodenitrificans
Subsystem of KBase model GCF_001878675.1, a genome-scale metabolic model of Virgibacillus halodenitrificans. It holds 28 reactions and 21 genes.
The model file names no subsystems; reactions are grouped by the subsystem or pathway that their identifiers have in BiGG, VMH, KEGG or MetaCyc, so a group may be only a fragment of its pathway.

- 4 H+ + UroporphyrinogenI ⇌ 4 CO2 + CoproporphyrinogenI in the cytosol. Uroporphyrinogen I carboxy-lyase (EC 4.1.1.37), encoded by hemE [BME96_RS04445]. KEGG R04972.
- 2 5-Aminolevulinate → 2 H2O + H+ + Porphobilinogen in the cytosol. 5-aminolevulinate hydro-lyase (adding 5-aminolevulinate and cyclizing; porphobilinogen-forming) (EC 4.2.1.24), encoded by hemB [BME96_RS08075]. KEGG R00036.
- H2O + 4 Porphobilinogen → 4 NH3 + Hydroxymethylbilane in the cytosol. porphobilinogen:(4-[2-carboxyethyl]-3-[carboxymethyl]pyrrol-2-yl)methyltransferase (hydrolysing) (EC 2.5.1.61, 4.3.1.8), encoded by hemC [BME96_RS08065]. KEGG R00084.
- Hydroxymethylbilane ⇌ H2O + UroporphyrinogenIII in the cytosol. Hydroxymethylbilane hydro-lyase(cyclizing) (EC 4.2.1.75), encoded by BME96_RS08070. KEGG R03165.
- 4 H+ + UroporphyrinogenIII ⇌ 4 CO2 + CoproporphyrinogenIII in the cytosol. Uroporphyrinogen-III carboxy-lyase (EC 4.1.1.37), encoded by hemE [BME96_RS04445]. KEGG R03197.
- O2 + 2 H+ + CoproporphyrinogenIII ⇌ 2 H2O + 2 CO2 + ProtoporphyrinogenIX in the cytosol. Coproporphyrinogen:oxygen oxidoreductase(decarboxylating) (EC 1.3.3.3), encoded by hemW [BME96_RS08585]. KEGG R03220.
- 3 O2 + 2 ProtoporphyrinogenIX ⇌ 6 H2O + 2 Protoporphyrin in the cytosol. Protoporphyrinogen-IX:oxygen oxidoreductase (EC 1.3.3.4), encoded by hemY [BME96_RS04455]. KEGG R03222.
- Protoporphyrin + Fe2+ ⇌ Heme + 2 H+ in the cytosol. protoheme ferro-lyase (protoporphyrin-forming) (EC 4.99.1.1), encoded by hemH [BME96_RS04450]. KEGG R00310.
- H2O + Heme + Farnesyldiphosphate ⇌ PPi + H+ + hemeO in the cytosol. protoheme IX farnesyltransferase (EC 2.5.1.-), encoded by cyoE [BME96_RS11480] and cyoE [BME96_RS02980] and cyoE [BME96_RS02925]. KEGG R07411.
- 2 S-Adenosyl-L-methionine + UroporphyrinogenIII → 2 S-Adenosyl-homocysteine + H+ + Precorrin 2 in the cytosol. S-Adenosyl-L-methionine:uroporphyrin-III C-methyltransferase (EC 2.1.1.107), no gene assigned. KEGG R03194.
- NAD + Precorrin 2 → NADH + 2 H+ + Sirohydrochlorin in the cytosol. S-Adenosyl-L-methionine:uroporphyrin-III C-methyltransferase (EC 1.3.1.76), no gene assigned. KEGG R03947.
- Sirohydrochlorin + Fe2+ → 2 H+ + Siroheme in the cytosol. S-Adenosyl-L-methionine:uroporphyrin-III C-methyltransferase (EC 4.99.1.4), no gene assigned. KEGG R02864.
- H+ + L-Threonine phosphate → CO2 + (R)-1-Aminopropan-2-yl phosphate in the cytosol. L-threonine-O-3-phosphate carboxy-lyase (EC 4.1.1.81), encoded by cobD [BME96_RS05470]. KEGG R06530.
- ATP + (R)-1-Aminopropan-2-yl phosphate + Adenosylcobyric acid ⇌ ADP + Phosphate + H+ + Adenosyl cobinamide phosphate in the cytosol. adenosylcobyric acid:(R)-1-aminopropan-2-yl phosphate ligase (EC 6.3.1.10), encoded by cbiB [BME96_RS05465]. KEGG R06529.
- ATP + Adenosyl cobinamide ⇌ ADP + H+ + Adenosyl cobinamide phosphate in the cytosol. Adenosyl cobinamide kinase (EC 2.7.1.156), encoded by BME96_RS05475. KEGG R05221.
- GTP + Adenosyl cobinamide phosphate ⇌ PPi + H+ + Adenosylcobinamide-GDP in the cytosol. Adenosyl cobinamide phosphate guanyltransferase (EC 2.7.7.62), encoded by BME96_RS05475. KEGG R05222.
- alpha-Ribazole + Adenosylcobinamide-GDP ⇌ H+ + GMP + Calomide in the cytosol. Adenosylcobalamin 5'-phosphate synthase (EC 2.7.8.26), encoded by cobS [BME96_RS05485]. KEGG R05223.
- GTP + Adenosyl cobinamide ⇌ GDP + H+ + Adenosyl cobinamide phosphate in the cytosol. rxn04413 (EC 2.7.1.156), encoded by BME96_RS05475. KEGG R06558.
- 5-Aminolevulinate ⇌ L-Glutamate1-semialdehyde in the cytosol. (S)-4-Amino-5-oxopentanoate 4,5-aminomutase (EC 5.4.3.8), encoded by hemL [BME96_RS08080] and BME96_RS03300. KEGG R02272.
- NADPH + H+ + L-Glutamyl-tRNA-Glu ⇌ NADP + L-Glutamate1-semialdehyde + tRNA-Glu in the cytosol. L-glutamate-semialdehyde: NADP+ oxidoreductase(L-glutamyl-tRNA(Glu)-forming) (EC 1.2.1.70), encoded by hemA [BME96_RS08055]. KEGG R04109.
- ATP + L-Glutamate + tRNA-Glu → PPi + AMP + H+ + L-Glutamyl-tRNA-Glu in the cytosol. L-Glutamate:tRNA(Glu) ligase (AMP-forming) (EC 6.1.1.17, 6.1.1.24), encoded by gltX [BME96_RS00610]. KEGG R05578.
- 4 H2O + 4 ATP + 4 L-Glutamine + Adenosyl cobyrinate diamide ⇌ 4 ADP + 4 Phosphate + 4 L-Glutamate + 4 H+ + Adenosylcobyric acid in the cytosol. adenosylcobyric acid synthase (glutamine-hydrolysing) (EC 6.3.5.10), encoded by BME96_RS05480. KEGG R05225.
- 1-Aminopropan-2-ol + Adenosylcobyric acid ⇌ H2O + Adenosyl cobinamide in the cytosol. adenosylcobinamide amidohydrolase (EC 3.5.1.90), encoded by BME96_RS05460. KEGG R05226.
- ATP + 1-Aminopropan-2-ol + Adenosylcobyric acid ⇌ ADP + Phosphate + H+ + Adenosyl cobinamide in the cytosol. adenosylcobyric acid:(R)-1-aminopropan-2-ol ligase (ADP-forming) (EC 6.3.1.10), encoded by cbiB [BME96_RS05465]. KEGG R07302.
- O2 + 4 H+ + 4 Fe2+ ⇌ 2 H2O + 4 fe3 in the cytosol. Fe(II):oxygen oxidoreductase (EC 1.16.3.1), encoded by BME96_RS10445. KEGG R00078.
- Nicotinate ribonucleotide + Dimethylbenzimidazole ⇌ H+ + Niacin + alpha-Ribazole 5'-phosphate in the cytosol. Nicotinate-nucleotide:dimethylbenzimidazole phospho-D-ribosyltransferase (EC 2.4.2.21), encoded by cobT [BME96_RS06145]. KEGG R04148.
- H2O + alpha-Ribazole 5'-phosphate → Phosphate + alpha-Ribazole in the cytosol. alpha-ribazole 5-phosphate phosphatase (EC 3.1.3.73), encoded by BME96_RS05490. KEGG R04594.
- ATP + H+ + Cobinamide → Triphosphate + Adenosyl cobinamide in the cytosol. ATP:cobinamide Cobeta-adenosyltransferase (EC 2.5.1.17), no gene assigned. KEGG R07268.